Histidine metabolism in Escherichia coli 2 3916
Subsystem of AGORA2 Escherichia coli 2 3916, a genome-scale metabolic model of Escherichia coli 2 3916, version 2.01. It holds 16 reactions and 16 genes.

reaction | equation | compartment | EC | gene rule | PMID
ATPPRT: ATP phosphoribosyltransferase | ATP + 5-Phospho-alpha-D-ribose 1-diphosphate => Diphosphate + 1-(5-Phosphoribosyl)-ATP | cytosol | 2.4.2.17 | 869688.5.796_1.peg | -
PRATPP: phosphoribosyl-ATP pyrophosphatase | H2O + 1-(5-Phosphoribosyl)-ATP => H+ + Diphosphate + 1-(5-Phosphoribosyl)-AMP | cytosol | 3.6.1.31 | 869688.5.803_5_4.peg | -
PRAMPC: phosphoribosyl-AMP cyclohydrolase | H2O + 1-(5-Phosphoribosyl)-AMP => 1-(5-Phosphoribosyl)-5-[(5-phosphoribosylamino)methylideneamino]imidazole-4-carboxamide | cytosol | 3.5.4.19 | 869688.5.803_5_4.peg | -
PRMICI: 1-(5-phosphoribosyl)-5-[(5-phosphoribosylamino)methylideneamino)imidazole-4-carboxamide isomerase | 1-(5-Phosphoribosyl)-5-[(5-phosphoribosylamino)methylideneamino]imidazole-4-carboxamide <=> 5-[(5-phospho-1-deoxyribulos-1-ylamino)methylideneamino]-1-(5-phosphoribosyl)imidazole-4-carboxamide | cytosol | 5.3.1.16 | 869688.5.801_6.peg | -
IG3PS: Imidazole-glycerol-3-phosphate synthase | L-glutamine + 5-[(5-phospho-1-deoxyribulos-1-ylamino)methylideneamino]-1-(5-phosphoribosyl)imidazole-4-carboxamide => 5-Amino-1-(5-Phospho-D-ribosyl)imidazole-4-carboxamide + D-erythro-1-(Imidazol-4-yl)glycerol 3-phosphate + L-glutamate + H+ | cytosol | 2.4.2.- | 869688.5.800_7.peg | -
IGPDH: imidazoleglycerol-phosphate dehydratase | D-erythro-1-(Imidazol-4-yl)glycerol 3-phosphate => H2O + 3-(Imidazol-4-yl)-2-oxopropyl phosphate | cytosol | 4.2.1.19 | 869688.5.799_11_8.peg | -
HSTPTr: Histidinol-phosphate aminotransferase (EC 2.6.1.9) | 2-Oxoglutarate + L-Histidinol phosphate <=> L-glutamate + 3-(Imidazol-4-yl)-2-oxopropyl phosphate | cytosol | 2.6.1.9 | 869688.5.798_9.peg | -
FGLU: formimidoylglutamase | N-Formimidoyl-L-glutamate + H2O + H+ => Formamide + L-glutamate | cytosol | 3.5.3.8 | EC23916_RS08720 | -
HISTP: histidinol-phosphatase | H2O + L-Histidinol phosphate => L-Histidinol + phosphate | cytosol | 3.1.3.15 | 869688.5.799_11_8.peg | -
HISTD: histidinol dehydrogenase | H2O + L-Histidinol + 2 NAD+ => 3 H+ + L-histidine + 2 NADH | cytosol | 1.1.1.23 | 869688.5.797_15.peg | -
HISDC: Histidine Decarboxylase | H+ + L-histidine => CO2 + Histamine | cytosol | 4.1.1.22, 4.1.1.28 | WP_001005586.1 or EC23916_RS30030 | -
HISTDOX: L-histidinol:NAD+ oxidoreductase | L-Histidinol + NAD+ <=> H+ + L-Histidinal + NADH | cytosol | - | (WP_001372394.1 or EC23916_RS04280) or (WP_001372394.1 or EC23916_RS04280) | -
HISTLOX: L-histidinal:NAD+ oxidoreductase | H2O + L-Histidinal + NAD+ => 2 H+ + L-histidine + NADH | cytosol | - | (EC23916_RS04280 or WP_001372394.1) or (WP_001372394.1 or EC23916_RS04280) | -
IMACTD: Imidazole Acetaldeyde Dehydrogenase | H2O + imidazole-4-acetaldehyde + NAD+ => 2 H+ + imidazol-4-ylacetate + NADH | cytosol | 1.2.1.3 | WP_000153502.1 or WP_000183980.1 | -
INHINDH: iad[c] amidohydrolase | H2O + Indole-3-acetamide => indole-3-acetate + Ammonium | cytosol | 3.5.1.4 | EC23916_RS06700 | -
NFASPAH: N-Formyl-L-aspartate amidohydrolase | H2O + N-Formyl-L-aspartate <=> L-aspartate + Formate | cytosol | - | EC23916_RS11480 | -

Genes: 869688.5.796_1.peg, EC23916_RS08720, WP_001005586.1, EC23916_RS30030, 869688.5.797_15.peg, WP_001372394.1, EC23916_RS04280, 869688.5.799_11_8.peg, 869688.5.798_9.peg, 869688.5.800_7.peg, WP_000153502.1, WP_000183980.1, EC23916_RS06700, EC23916_RS11480, 869688.5.803_5_4.peg, 869688.5.801_6.peg